One subsystem of 1807756.0 (lanl/friendlyNets), a genome-scale metabolic model of Bacteroidales bacterium H8: 20 reactions and 13 genes.
The model file names no subsystems; reactions are grouped by the subsystem or pathway that their identifiers have in BiGG, VMH, KEGG or MetaCyc, so a group may be only a fragment of its pathway.

1. phosphoenolpyruvate:D-arabinose-5-phosphate C-(1-carboxyvinyl)transferase (phosphate-hydrolysing, 2-carboxy-2-oxoethyl-forming), EC 2.5.1.55, 4.1.2.16
   H2O + Phosphoenolpyruvate + D-Arabinose5-phosphate => 3-Deoxy-D-manno-octulosonate8-phosphate + Phosphate  (cytosol)
   Genes: MDA3821803.1

2. 3-Deoxy-D-manno-octulosonate-8-phosphate 8-phosphohydrolase, EC 3.1.3.45
   H2O + 3-Deoxy-D-manno-octulosonate8-phosphate => Phosphate + KDO  (cytosol)

3. CTP:3-deoxy-D-manno-octulosonate cytidylyltransferase, EC 2.7.7.38
   KDO + CTP => CMP-KDO + PPi + H+  (cytosol)
   Genes: MDA3823453.1

4. CMP-3-deoxy-D-manno-oct-2-ulosonate:(KDO)-lipid IVA 3-deoxy-D-manno-oct-2-ulosonate transferase, EC 2.4.99.13
   KDO-lipid IV(A) + CMP-KDO => CMP + H+ + kdo2-lipid iva  (cytosol)

5. Endotoxin Synthesis (lauroyl transferase), EC 2.3.1.-, 2.3.1.241
   kdo2-lipid iva + Dodecanoyl-ACP => Lauroyl-KDO2-lipid IV(A) + ACP  (cytosol)

6. Endotoxin Synthesis (myristoyl transferase), EC 2.3.1.-
   Lauroyl-KDO2-lipid IV(A) + Myristoyl-ACP => kdo2-lipid a + ACP  (cytosol)

7. CMP-3-deoxy-D-manno-oct-2-ulosonate:lipid IVA 3-deoxy-D-manno-oct-2-ulosonate transferase, EC 2.4.99.12
   CMP-KDO + Lipid IV(A) => CMP + H+ + KDO-lipid IV(A)  (cytosol)

8. D-glycero-beta-D-manno-heptose-7-phosphate aldose-ketose-isomerase, EC 5.3.1.28
   Sedoheptulose7-phosphate <=> D-Glycero-D-manno-heptose7-phosphate  (cytosol)
   Genes: MDA3821616.1

9. ATP:D-glycero-beta-D-manno-heptose 7-phosphate 1-phosphotransferase, EC 2.7.1.167
   D-Glycero-D-manno-heptose7-phosphate + ATP => D-Glycero-D-manno-heptose1-7-bisphosphate + ADP + H+  (cytosol)
   Genes: MDA3823688.1 or MDA3823688.1

10. D-glycero-beta-D-manno-heptose 1,7-bisphosphate 7-phosphohydrolase, EC 3.1.3.82
   H2O + D-Glycero-D-manno-heptose1-7-bisphosphate => D-Glycero-D-manno-heptose1-phosphate + Phosphate  (cytosol)
   Genes: MDA3823412.1

11. ATP:D-glycero-beta-D-manno-heptose 1-phosphate adenylyltransferase, EC 2.7.7.70
   ATP + D-Glycero-D-manno-heptose1-phosphate => ADP-D-glycero-D-manno-heptose + PPi  (cytosol)
   Genes: MDA3823688.1 or MDA3823688.1

12. ADP-D-glycero-D-manno-heptose 6-epimerase, EC 5.1.3.20
   ADP-D-glycero-D-manno-heptose <=> ADP-L-glycero-D-manno-heptose  (cytosol)
   Genes: MDA3822947.1

13. (R)-3-Hydroxytetradecanoly-[acyl-carrier-protein]:UDP-N-acetyl-glucosamine 3-O-(3-hydroxytetradecanoyl)transferase, EC 2.3.1.129
   UDP-N-acetylglucosamine + H+ + HMA => UDP-3-O-(beta-hydroxymyristoyl)-N-acetylglucosamine + ACP  (cytosol)
   Genes: MDA3821338.1

14. UDP-3-O-[(3R)-3-hydroxymyristoyl]-N-acetylglucosamine amidohydrolase, EC 3.5.1.108
   UDP-3-O-(beta-hydroxymyristoyl)-N-acetylglucosamine + H2O <=> Acetate + UDP-3-O-(beta-hydroxymyristoyl)-D-glucosamine  (cytosol)
   Genes: MDA3822730.1

15. (3R)-3-hydroxymyristoyl-[acyl-carrier protein]:UDP-3-O-[(3R)-3-hydroxymyristoyl]-alpha-D-glucosamine N-acetyltransferase, EC 2.3.1.191
   UDP-3-O-(beta-hydroxymyristoyl)-D-glucosamine + HMA => UDP-2,3-bis(3-hydroxytetradecanoyl)glucosamine + ACP  (cytosol)
   Genes: MDA3821340.1 or MDA3822731.1

16. UDP-2,3-bis(3-hydroxytetradecanoyl)glucosamine:2,3-bis-(3-hydroxytetradecanoyl)-alpha-D-glucosaminyl-1-phosphate 2,3-bis(3-hydroxytetradecanoyl)-glucosaminyltransferase, EC 2.4.1.182
   UDP-2,3-bis(3-hydroxytetradecanoyl)glucosamine + Lipid X <=> UDP + Lipid A disaccharide  (cytosol)
   Genes: MDA3822572.1

17. ATP:2,3,2',3'-tetrakis(3-hydroxytetradecanoyl)-D-glucosaminyl-beta-D-1,6-glucosaminyl-alpha-phosphate 4-O'-phosphotransferase, EC 2.7.1.130
   Lipid A disaccharide + ATP => Lipid IV(A) + ADP + H+  (cytosol)
   Genes: MDA3823820.1

18. UDP-2,3-bis[(3R)-3-hydroxymyristoyl]-alpha-D-glucosamine 2,3-bis[(3R)-3-hydroxymyristoyl]-beta-D-glucosaminyl 1-phosphate phosphohydrolase, EC 3.6.1.54
   H2O + UDP-2,3-bis(3-hydroxytetradecanoyl)glucosamine => 2 H+ + UMP + Lipid X  (cytosol)

19. D-glycero-alpha-D-manno-heptose 7-phosphate aldose-ketose-isomerase, EC 5.3.1.28
   Sedoheptulose7-phosphate <=> (5R)-5-[(1R)-1-hydroxy-2-(phosphonatooxy)ethyl]-alpha-D-lyxopyranose  (cytosol)
   Genes: MDA3821616.1

20. ATP:D-glycero-alpha-D-manno-heptose 7-phosphate 1-phosphotransferase, EC 2.7.1.168
   ATP + (5R)-5-[(1R)-1-hydroxy-2-(phosphonatooxy)ethyl]-alpha-D-lyxopyranose => (5R)-5-[(1R)-1-hydroxy-2-(phosphonatooxy)ethyl]-1-O-phosphonato-alpha-D-lyxopyranose + ADP + H+  (cytosol)
   Genes: MDA3822693.1

Subsystem: Lipopolysaccharide biosynthesis